Lactobacillus sp. UBA5814 (Tjmoutinho/Lactobacillus): D-Glutamine and D-glutamate metabolism
Organism: Lactobacillus sp. UBA5814
3 reactions and 2 genes.
The model file names no subsystems; reactions are grouped by the subsystem or pathway that their identifiers have in BiGG, VMH, KEGG or MetaCyc, so a group may be only a fragment of its pathway.

- L-Glutamate ⇌ D-Glutamate in the cytosol. glutamate racemase (EC 5.1.1.3), encoded by 1946730_._3_._peg_._274.
- ATP + D-Glutamate + UDP-N-acetylmuramoyl-L-alanine → ADP + Phosphate + H+ + UDP-N-acetylmuramoyl-L-alanyl-D-glutamate in the cytosol. UDP-N-acetylmuramoyl-L-alanine:D-glutamate ligase(ADP-forming) (EC 6.3.2.9), encoded by 1946730_._3_._peg_._1051.
- ATP + L-Alanine + UDP-MurNAc → ADP + Phosphate + H+ + UDP-N-acetylmuramoyl-L-alanine in the cytosol. UDP-N-acetylmuramate:L-alanine ligase (ADP-forming) (EC 6.3.2.8), no gene assigned.

Genes: 1946730_._3_._peg_._1051, 1946730_._3_._peg_._274